One subsystem of Path2Models BMID000000142087, a genome-scale metabolic model of Bacillus thuringiensis serovar kurstaki str. HD73: 7 reactions and 6 genes.
The model assigns no subsystems; reactions are grouped by the KEGG pathway of their KEGG reaction, so a group may be only a fragment of its pathway. Arrows are two-way because the pipeline did not curate directions.

reaction | equation | compartment | EC | gene rule | PMID
D-glyceraldehyde-3-phosphate aldose-ketose-isomerase | glycerone phosphate <=> D-glyceraldehyde 3-phosphate | intracellular | 5.3.1.1 | HD73_5469 | -
1D-myo-Inositol 3-phosphate phosphohydrolase | H2O + 1D-myo-inositol 3-phosphate(2-) <=> myo-inositol + phosphate | intracellular | 3.1.3.25 | HD73_4242 | -
1D-myo-Inositol 4-phosphate phosphohydrolase | H2O + 1D-myo-inositol 4-phosphate(2-) <=> myo-inositol + phosphate | intracellular | 3.1.3.25 | HD73_4242 | -
1D-myo-Inositol 1-phosphate phosphohydrolase | H2O + 1D-myo-inositol 1-phosphate(2-) <=> myo-inositol + phosphate | intracellular | 3.1.3.25 | HD73_4242 | -
1-Phosphatidyl-D-myo-inositol inositolphosphohydrolase | H2O + a 1-phosphatidyl-1D-myo-inositol <=> 1,2-diacyl-sn-glycerol + 1D-myo-inositol 1-phosphate(2-) | intracellular | 3.1.4.3, 4.6.1.13 | HD73_0751 or HD73_3759 or HD73_4047 | -
3-Oxopropanoate:NAD+ oxidoreductase (decarboxylating, CoA-acetylating) | CoA + 3-oxopropanoate + NAD(+) <=> NADH(2-) + CO(2) + acetyl-CoA(4-) | intracellular | 1.2.1.-, 1.2.1.18, 1.2.1.27 | HD73_2577 | -
3-Oxopropanoate:NADP+ oxidoreductase (decarboxylating, CoA-acetylating) | CO(2) + acetyl-CoA(4-) + NADPH <=> CoA + 3-oxopropanoate + NADP(+) | intracellular | 1.2.1.-, 1.2.1.18 | HD73_2577 | -

Subsystem: Inositol phosphate metabolism